AGORA2 Acinetobacter baumannii NIPH 290: Pentose and glucuronate interconversions
Organism: Acinetobacter baumannii NIPH 290
4 reactions and 6 genes.

1. 2,5-dioxopentanoate:NADP+ 5-oxidoreductase (25DOPOX), EC 1.2.1.3, 1.2.1.26
   2,5-Dioxopentanoate + Water + Nicotinamide adenine dinucleotide phosphate ⇌ 2-Oxoglutarate + 2 proton + Nicotinamide adenine dinucleotide phosphate - reduced  (cytosol)
   Genes: F914_RS14255 or F914_RS14510 or F914_RS17765
   MetaNetX MNXR5727

2. arabinose-5-phosphate isomerase (A5PISO), EC 5.3.1.13
   D-ribulose 5-phosphate(2-) ⇌ D-Arabinose 5-phosphate  (cytosol)
   Genes: F914_RS17100
   MetaNetX MNXR300

3. L-ribulose-5-phosphate 3-epimerase (RB5PE), EC 5.1.3.22, 5.-.-.-
   L-Ribulose 5-phosphate ⇌ L-Xylulose 5-phosphate  (cytosol)
   Genes: 1217631.3.3063_38.peg
   MetaNetX MNXR5347

4. D-Xylonate hydro-lyase (XYLTH), EC 4.2.1.82
   D-Xylonate → 2-Dehydro-3-deoxy-D-xylonate + Water  (cytosol)
   Genes: F914_RS14515
   MetaNetX MNXR8578

Genes: F914_RS14255, F914_RS14510, F914_RS17765, F914_RS17100, 1217631.3.3063_38.peg, F914_RS14515